SRR9274826.asm1 (Gibbons-Lab/2021_microbiome_course_data): Carbohydrates and related molecules
Organism: an organism or community that the file does not name
9 reactions and 5 genes.
The model file names no subsystems; reactions are grouped by the subsystem or pathway that their identifiers have in BiGG, VMH, KEGG or MetaCyc, so a group may be only a fragment of its pathway.

reaction | equation | compartment | EC | gene rule | PMID
ALDD3: Aldehyde dehydrogenase  propanal  NAD | H2O + Nicotinamide adenine dinucleotide + Propanal → 2 H+ + Nicotinamide adenine dinucleotide - reduced + Propionate (n-C3:0) | cytosol | - | k141_54_93 | -
ALDD31_1: Aldehyde dehydrogenase  aminoacetaldehyde  NAD | Aminoacetaldehyde C2H5NO + H2O + Nicotinamide adenine dinucleotide → Glycine + 2 H+ + Nicotinamide adenine dinucleotide - reduced | cytosol | - | k141_54_93 | -
ALDD4x: Aldehyde dehydrogenase  methylmalonate semialdehyde  NAD | H2O + S Methylmalonate semialdehyde + Nicotinamide adenine dinucleotide → 2 H+ + Methylmalonate + Nicotinamide adenine dinucleotide - reduced | cytosol | - | k141_54_93 | -
ALDD6: Aldehyde dehydrogenase  hexanal  NAD | H2O + Hexanal + Nicotinamide adenine dinucleotide → 2 H+ + Hexanoate (n-C6:0) + Nicotinamide adenine dinucleotide - reduced | cytosol | 1.2.1.3, 1.2.1.36, 1.2.1.48, 1.2.1.5 | k141_54_93 | -
ARABRr: Arabinose reductase | L-Arabinose + H+ + Nicotinamide adenine dinucleotide phosphate - reduced ⇌ L Arabinitol + Nicotinamide adenine dinucleotide phosphate | cytosol | 1.1.1.2, 1.1.1.21 | k141_51_1 | -
LAAF: Alpha N arabinofuranosidase | Alpha L Arabinan + 3 H2O → 3 L-Arabinose | extracellular space | - | k141_46_183 | -
MCA: Methyl cis aconitase | 2-Methylcitrate ⇌ Methylisocitrate | cytosol | - | - | -
MLTG6: Maltodextrin glucosidase  dextrin | Dextrin + 2 H2O → 2 D-Glucose | cytosol | - | k141_0_3 | -
TARTDC: Tartrate decarboxylase | H+ + L-tartrate → CO2 + (R)-Glycerate | cytosol | 4.1.1.73 | k141_58_14 | -

Genes: k141_54_93, k141_51_1, k141_46_183, k141_0_3, k141_58_14